# Biosynthesis of amino acids - Chitinophaga filiformis
KEGG pathway cfil01230
Organism: Chitinophaga filiformis (Prokaryotes > Bacteria > Bacteroidota > Chitinophaga)
Projected from a reference pathway through KEGG orthologs, so not all of it need apply to this organism.
Class: Pathway map

This map presents a modular architecture of the biosynthesis pathways of twenty amino acids, which may be viewed as consisting of the core part and its extensions. The core part is the KEGG module for conversion of three-carbon compounds from glyceraldehyde-3P to pyruvate, together with the pathways around serine and glycine. This KEGG module is the most conserved one in the KEGG MODULE database and is found in almost all the completely sequenced genomes. The extensions are the pathways containing the reaction modules RM001, RM033, RM032, and RM002 for biosynthesis of branched-chain amino acids (left) and basic amino acids (bottom), and the pathways for biosynthesis of histidine and aromatic amino acids (top right). It is interesting to note that the so-called essential amino acids that cannot be synthesized in human and other organisms generally appear in these extensions. Furthermore, the bottom extension of basic amino acids appears to be most divergent containing multiple pathways for lysine biosynthesis and multiple gene sets for arginine biosynthesis.

Valine/isoleucine biosynthesis, pyruvate => valine / 2-oxobutanoate => isoleucine (module M00019, complete in this genome):
1) Pyruvate => (S)-2-Acetolactate. (S)-2-Acetolactate + CO2 <=> 2 Pyruvate (R00226, EC 2.2.1.6). Catalysed by acetolactate synthase I/II/III large subunit: ilvB (MYF79_09560); acetolactate synthase I/III small subunit: ilvN (MYF79_09565).
2) (S)-2-Acetolactate <=> 3-Hydroxy-3-methyl-2-oxobutanoic acid (R05071, EC 1.1.1.86). Catalysed by ketol-acid reductoisomerase: ilvC (MYF79_09570).
3) 3-Hydroxy-3-methyl-2-oxobutanoic acid => (R)-2,3-Dihydroxy-3-methylbutanoate. (R)-2,3-Dihydroxy-3-methylbutanoate + NADP+ <=> 3-Hydroxy-3-methyl-2-oxobutanoic acid + NADPH + H+ (R04440, EC 1.1.1.86). Catalysed by ketol-acid reductoisomerase: ilvC.
* Alternative to steps 2-3: (S)-2-Acetolactate => (R)-2,3-Dihydroxy-3-methylbutanoate. (R)-2,3-Dihydroxy-3-methylbutanoate + NADP+ <=> (S)-2-Acetolactate + NADPH + H+ (R04439, EC 1.1.1.86). Catalysed by ketol-acid reductoisomerase: ilvC.
4) (R)-2,3-Dihydroxy-3-methylbutanoate => 3-Methyl-2-oxobutanoic acid. (R)-2,3-Dihydroxy-3-methylbutanoate <=> 3-Methyl-2-oxobutanoic acid + H2O (R04441, EC 4.2.1.9). Catalysed by dihydroxy-acid dehydratase: ilvD (MYF79_09555).
5) 3-Methyl-2-oxobutanoic acid <=> L-Valine. L-Valine + 2-Oxoglutarate <=> 3-Methyl-2-oxobutanoic acid + L-Glutamate (R01214, EC 2.6.1.42). Catalysed by branched-chain amino acid aminotransferase: MYF79_08085, MYF79_09550, MYF79_30515.
6) New starting compound: 2-Oxobutanoate => (S)-2-Aceto-2-hydroxybutanoate. Pyruvate + 2-Oxobutanoate <=> (S)-2-Aceto-2-hydroxybutanoate + CO2 (R08648, EC 2.2.1.6). Catalysed by acetolactate synthase I/II/III large subunit: ilvB; acetolactate synthase I/III small subunit: ilvN.
7) (S)-2-Aceto-2-hydroxybutanoate <=> (R)-3-Hydroxy-3-methyl-2-oxopentanoate (R05069, EC 1.1.1.86). Catalysed by ketol-acid reductoisomerase: ilvC.
8) (R)-3-Hydroxy-3-methyl-2-oxopentanoate => (R)-2,3-Dihydroxy-3-methylpentanoate. (R)-2,3-Dihydroxy-3-methylpentanoate + NADP+ <=> (R)-3-Hydroxy-3-methyl-2-oxopentanoate + NADPH + H+ (R05068, EC 1.1.1.86). Catalysed by ketol-acid reductoisomerase: ilvC.
9) (R)-2,3-Dihydroxy-3-methylpentanoate => (S)-3-Methyl-2-oxopentanoic acid. (R)-2,3-Dihydroxy-3-methylpentanoate <=> (S)-3-Methyl-2-oxopentanoic acid + H2O (R05070, EC 4.2.1.9). Catalysed by dihydroxy-acid dehydratase: ilvD.
10) (S)-3-Methyl-2-oxopentanoic acid <=> L-Isoleucine. L-Isoleucine + 2-Oxoglutarate <=> (S)-3-Methyl-2-oxopentanoic acid + L-Glutamate (R02199, EC 2.6.1.42). Catalysed by branched-chain amino acid aminotransferase: MYF79_08085, MYF79_09550, MYF79_30515.

Lysine biosynthesis, DAP aminotransferase pathway, aspartate => lysine (module M00527, complete in this genome):
1) L-Aspartate => 4-Phospho-L-aspartate. ATP + L-Aspartate <=> ADP + 4-Phospho-L-aspartate (R00480, EC 2.7.2.4). Catalysed by aspartate kinase: MYF79_22410, MYF79_30065; bifunctional aspartokinase / homoserine dehydrogenase 1: thrA (MYF79_22515).
2) 4-Phospho-L-aspartate => L-Aspartate 4-semialdehyde. L-Aspartate 4-semialdehyde + Orthophosphate + NADP+ <=> 4-Phospho-L-aspartate + NADPH + H+ (R02291, EC 1.2.1.11). Catalysed by aspartate-semialdehyde dehydrogenase: MYF79_02760.
3) L-Aspartate 4-semialdehyde => (2S,4S)-4-Hydroxy-2,3,4,5-tetrahydrodipicolinate. L-Aspartate 4-semialdehyde + Pyruvate <=> (2S,4S)-4-Hydroxy-2,3,4,5-tetrahydrodipicolinate + H2O (R10147, EC 4.3.3.7). Catalysed by 4-hydroxy-tetrahydrodipicolinate synthase: MYF79_13425, dapA (MYF79_29080).
4) (2S,4S)-4-Hydroxy-2,3,4,5-tetrahydrodipicolinate => 2,3,4,5-Tetrahydrodipicolinate. 2,3,4,5-Tetrahydrodipicolinate + NAD+ + H2O <=> (2S,4S)-4-Hydroxy-2,3,4,5-tetrahydrodipicolinate + NADH + H+ (R04198, EC 1.17.1.8). Catalysed by 4-hydroxy-tetrahydrodipicolinate reductase: dapB (MYF79_10110). Alternatively: 2,3,4,5-Tetrahydrodipicolinate + NADP+ + H2O <=> (2S,4S)-4-Hydroxy-2,3,4,5-tetrahydrodipicolinate + NADPH + H+ (R04199, EC 1.17.1.8). Catalysed by 4-hydroxy-tetrahydrodipicolinate reductase: dapB.
5) 2,3,4,5-Tetrahydrodipicolinate => LL-2,6-Diaminoheptanedioate. LL-2,6-Diaminoheptanedioate + 2-Oxoglutarate <=> 2,3,4,5-Tetrahydrodipicolinate + L-Glutamate + H2O (R07613, EC 2.6.1.83). Catalysed by LL-diaminopimelate aminotransferase: MYF79_09645.
6) LL-2,6-Diaminoheptanedioate <=> meso-2,6-Diaminoheptanedioate (R02735, EC 5.1.1.7). Catalysed by diaminopimelate epimerase: dapF (MYF79_16070).
7) meso-2,6-Diaminoheptanedioate => L-Lysine. meso-2,6-Diaminoheptanedioate <=> L-Lysine + CO2 (R00451, EC 4.1.1.20). Catalysed by diaminopimelate decarboxylase: lysA (MYF79_07000), lysA (MYF79_08755).

Histidine biosynthesis, PRPP => histidine (module M00026, complete in this genome):
1) 5-Phospho-alpha-D-ribose 1-diphosphate => 1-(5-Phospho-D-ribosyl)-ATP. 1-(5-Phospho-D-ribosyl)-ATP + Diphosphate <=> ATP + 5-Phospho-alpha-D-ribose 1-diphosphate (R01071, EC 2.4.2.17). Catalysed by ATP phosphoribosyltransferase: hisG (MYF79_09050).
2) 1-(5-Phospho-D-ribosyl)-ATP => Phosphoribosyl-AMP. 1-(5-Phospho-D-ribosyl)-ATP + H2O <=> Phosphoribosyl-AMP + Diphosphate (R04035, EC 3.6.1.31). Catalysed by phosphoribosyl-AMP cyclohydrolase / phosphoribosyl-ATP pyrophosphohydrolase: hisIE (MYF79_09120).
3) Phosphoribosyl-AMP => 5-(5-Phospho-D-ribosylaminoformimino)-1-(5-phosphoribosyl)-imidazole-4-carboxamide. Phosphoribosyl-AMP + H2O <=> 5-(5-Phospho-D-ribosylaminoformimino)-1-(5-phosphoribosyl)-imidazole-4-carboxamide (R04037, EC 3.5.4.19). Catalysed by phosphoribosyl-AMP cyclohydrolase / phosphoribosyl-ATP pyrophosphohydrolase: hisIE.
4) 5-(5-Phospho-D-ribosylaminoformimino)-1-(5-phosphoribosyl)-imidazole-4-carboxamide <=> N-(5'-Phospho-D-1'-ribulosylformimino)-5-amino-1-(5''-phospho-D-ribosyl)-4-imidazolecarboxamide (R04640, EC 5.3.1.16). Catalysed by phosphoribosylformimino-5-aminoimidazole carboxamide ribotide isomerase: hisA (MYF79_09110).
5) N-(5'-Phospho-D-1'-ribulosylformimino)-5-amino-1-(5''-phospho-D-ribosyl)-4-imidazolecarboxamide => D-erythro-1-(Imidazol-4-yl)glycerol 3-phosphate. N-(5'-Phospho-D-1'-ribulosylformimino)-5-amino-1-(5''-phospho-D-ribosyl)-4-imidazolecarboxamide + L-Glutamine <=> D-erythro-1-(Imidazol-4-yl)glycerol 3-phosphate + 1-(5'-Phosphoribosyl)-5-amino-4-imidazolecarboxamide + L-Glutamate (R04558, EC 4.3.2.10). Catalysed by imidazole glycerol-phosphate synthase subunit HisF: hisF (MYF79_09115); imidazole glycerol-phosphate synthase subunit HisH: hisH (MYF79_09105).
6) D-erythro-1-(Imidazol-4-yl)glycerol 3-phosphate => 3-(Imidazol-4-yl)-2-oxopropyl phosphate. D-erythro-1-(Imidazol-4-yl)glycerol 3-phosphate <=> 3-(Imidazol-4-yl)-2-oxopropyl phosphate + H2O (R03457, EC 4.2.1.19). Catalysed by imidazoleglycerol-phosphate dehydratase / histidinol-phosphatase: hisB (MYF79_09065).
7) 3-(Imidazol-4-yl)-2-oxopropyl phosphate => L-Histidinol phosphate. L-Histidinol phosphate + 2-Oxoglutarate <=> 3-(Imidazol-4-yl)-2-oxopropyl phosphate + L-Glutamate (R03243, EC 2.6.1.9). Catalysed by histidinol-phosphate aminotransferase: MYF79_00545, hisC (MYF79_09060).
8) L-Histidinol phosphate => L-Histidinol. L-Histidinol phosphate + H2O <=> L-Histidinol + Orthophosphate (R03013, EC 3.1.3.15). Catalysed by imidazoleglycerol-phosphate dehydratase / histidinol-phosphatase: hisB.
9) L-Histidinol => L-Histidinal. L-Histidinol + NAD+ <=> L-Histidinal + NADH + H+ (R03012, EC 1.1.1.23). Catalysed by histidinol dehydrogenase: hisD (MYF79_09055).
10) L-Histidinal => L-Histidine. L-Histidinal + H2O + NAD+ <=> L-Histidine + NADH + H+ (R01163, EC 1.1.1.23). Catalysed by histidinol dehydrogenase: hisD.

Tryptophan biosynthesis, chorismate => tryptophan (module M00023, complete in this genome):
1) Chorismate => Anthranilate. Chorismate + Ammonia <=> Anthranilate + Pyruvate + H2O (R00985, EC 4.1.3.27). Catalysed by anthranilate synthase component I: MYF79_09070; anthranilate synthase component II: MYF79_09075. Alternatively: Chorismate + L-Glutamine <=> Anthranilate + Pyruvate + L-Glutamate (R00986, EC 4.1.3.27). Catalysed by anthranilate synthase component I: MYF79_09070; anthranilate synthase component II: MYF79_09075.
2) Anthranilate => N-(5-Phospho-D-ribosyl)anthranilate. N-(5-Phospho-D-ribosyl)anthranilate + Diphosphate <=> Anthranilate + 5-Phospho-alpha-D-ribose 1-diphosphate (R01073, EC 2.4.2.18). Catalysed by anthranilate phosphoribosyltransferase: trpD (MYF79_09080).
3) N-(5-Phospho-D-ribosyl)anthranilate <=> 1-(2-Carboxyphenylamino)-1-deoxy-D-ribulose 5-phosphate (R03509, EC 5.3.1.24). Catalysed by phosphoribosylanthranilate isomerase: MYF79_09090.
4) 1-(2-Carboxyphenylamino)-1-deoxy-D-ribulose 5-phosphate => Indoleglycerol phosphate. 1-(2-Carboxyphenylamino)-1-deoxy-D-ribulose 5-phosphate <=> Indoleglycerol phosphate + CO2 + H2O (R03508, EC 4.1.1.48). Catalysed by indole-3-glycerol phosphate synthase: trpC (MYF79_09085).
5) Indoleglycerol phosphate => L-Tryptophan. L-Serine + Indoleglycerol phosphate <=> L-Tryptophan + D-Glyceraldehyde 3-phosphate + H2O (R02722, EC 4.2.1.20). Catalysed by tryptophan synthase alpha chain: trpA (MYF79_09100); tryptophan synthase beta chain: trpB (MYF79_09095).

Glycolysis, core module involving three-carbon compounds (module M00002, complete in this genome):
1) Glycerone phosphate <=> D-Glyceraldehyde 3-phosphate. D-Glyceraldehyde 3-phosphate <=> Glycerone phosphate (R01015, EC 5.3.1.1). Catalysed by triosephosphate isomerase (TIM): tpiA (MYF79_26870).
2) D-Glyceraldehyde 3-phosphate <=> 3-Phospho-D-glyceroyl phosphate. D-Glyceraldehyde 3-phosphate + Orthophosphate + NAD+ <=> 3-Phospho-D-glyceroyl phosphate + NADH + H+ (R01061, EC 1.2.1.12). Catalysed by glyceraldehyde 3-phosphate dehydrogenase (phosphorylating): gap (MYF79_06940), gap (MYF79_22905), MYF79_28165.
3) 3-Phospho-D-glyceroyl phosphate <=> 3-Phospho-D-glycerate. ATP + 3-Phospho-D-glycerate <=> ADP + 3-Phospho-D-glyceroyl phosphate (R01512, EC 2.7.2.3). Catalysed by phosphoglycerate kinase: MYF79_06945.
4) 3-Phospho-D-glycerate <=> 2-Phospho-D-glycerate. 2-Phospho-D-glycerate <=> 3-Phospho-D-glycerate (R01518, EC 5.4.2.12). Catalysed by 2,3-bisphosphoglycerate-independent phosphoglycerate mutase: gpmI (MYF79_02450).
5) 2-Phospho-D-glycerate <=> Phosphoenolpyruvate. 2-Phospho-D-glycerate <=> Phosphoenolpyruvate + H2O (R00658, EC 4.2.1.11). Catalysed by enolase 1/2/3: eno (MYF79_05840).
6) Phosphoenolpyruvate => Pyruvate. ATP + Pyruvate <=> ADP + Phosphoenolpyruvate (R00200, EC 2.7.1.40). Catalysed by pyruvate kinase: pyk (MYF79_11450).

Threonine biosynthesis, aspartate => homoserine => threonine (module M00018, complete in this genome):
1) L-Aspartate => 4-Phospho-L-aspartate. Reaction R00480 (MYF79_22410, MYF79_30065, thrA), as in step 1 of module M00527.
2) 4-Phospho-L-aspartate => L-Aspartate 4-semialdehyde. Reaction R02291 (MYF79_02760), as in step 2 of module M00527.
3) L-Aspartate 4-semialdehyde => L-Homoserine. L-Homoserine + NAD+ <=> L-Aspartate 4-semialdehyde + NADH + H+ (R01773, EC 1.1.1.3). Catalysed by homoserine dehydrogenase: MYF79_09755; bifunctional aspartokinase / homoserine dehydrogenase 1: thrA. Alternatively: L-Homoserine + NADP+ <=> L-Aspartate 4-semialdehyde + NADPH + H+ (R01775, EC 1.1.1.3). Catalysed by homoserine dehydrogenase: MYF79_09755; bifunctional aspartokinase / homoserine dehydrogenase 1: thrA.
4) L-Homoserine => O-Phospho-L-homoserine. ATP + L-Homoserine <=> ADP + O-Phospho-L-homoserine (R01771, EC 2.7.1.39). Catalysed by homoserine kinase: MYF79_22520.
5) O-Phospho-L-homoserine => L-Threonine. O-Phospho-L-homoserine + H2O <=> L-Threonine + Orthophosphate (R01466, EC 4.2.3.1). Catalysed by threonine synthase: thrC (MYF79_22525).

Pentose phosphate pathway, non-oxidative phase, fructose-6P => ribose-5P (module M00007, complete in this genome):
1) D-Fructose 6-phosphate + D-Glyceraldehyde 3-phosphate <=> D-Erythrose 4-phosphate + D-Xylulose 5-phosphate (R01067, EC 2.2.1.1). Catalysed by transketolase: MYF79_01010, MYF79_02025.
2) D-Erythrose 4-phosphate + D-Fructose 6-phosphate <=> Sedoheptulose 7-phosphate + D-Glyceraldehyde 3-phosphate. Sedoheptulose 7-phosphate + D-Glyceraldehyde 3-phosphate <=> D-Erythrose 4-phosphate + D-Fructose 6-phosphate (R08575, EC 2.2.1.2). Catalysed by transaldolase: fsa (MYF79_08460).
3) Sedoheptulose 7-phosphate + D-Glyceraldehyde 3-phosphate <=> D-Ribose 5-phosphate + D-Xylulose 5-phosphate (R01641, EC 2.2.1.1). Catalysed by transketolase: MYF79_01010, MYF79_02025.
4) D-Xylulose 5-phosphate <=> D-Ribulose 5-phosphate. D-Ribulose 5-phosphate <=> D-Xylulose 5-phosphate (R01529, EC 5.1.3.1). Catalysed by ribulose-phosphate 3-epimerase: rpe (MYF79_22535).
5) D-Ribulose 5-phosphate <=> D-Ribose 5-phosphate. D-Ribose 5-phosphate <=> D-Ribulose 5-phosphate (R01056, EC 5.3.1.6). Catalysed by ribose 5-phosphate isomerase A: rpiA (MYF79_03800), rpiA (MYF79_11985); ribose 5-phosphate isomerase B: rpiB (MYF79_05065).

Citrate cycle, first carbon oxidation, oxaloacetate => 2-oxoglutarate (module M00010, complete in this genome):
1) Oxaloacetate + Acetyl-CoA => Citrate. Citrate + CoA <=> Acetyl-CoA + H2O + Oxaloacetate (R00351, EC 2.3.3.1). Catalysed by citrate synthase: MYF79_30280.
2) Citrate => Isocitrate. Citrate <=> cis-Aconitate + H2O (R01325, EC 4.2.1.3). Catalysed by aconitate hydratase: MYF79_10050. Then: Isocitrate <=> cis-Aconitate + H2O (R01900, EC 4.2.1.3). Catalysed by aconitate hydratase: MYF79_10050. Alternatively: Citrate <=> Isocitrate (R01324, EC 4.2.1.3). Catalysed by aconitate hydratase: MYF79_10050.
3) Isocitrate => 2-Oxoglutarate. Isocitrate + NADP+ <=> Oxalosuccinate + NADPH + H+ (R01899, EC 1.1.1.42). Catalysed by isocitrate dehydrogenase: icd (MYF79_28895), MYF79_28900. Then: Oxalosuccinate <=> 2-Oxoglutarate + CO2 (R00268, EC 1.1.1.42). Catalysed by isocitrate dehydrogenase: icd, MYF79_28900. Alternatively: Isocitrate + NADP+ <=> 2-Oxoglutarate + CO2 + NADPH + H+ (R00267, EC 1.1.1.42). Catalysed by isocitrate dehydrogenase: icd, MYF79_28900.

Proline biosynthesis, glutamate => proline (module M00015, complete in this genome):
1) L-Glutamate => L-Glutamyl 5-phosphate. ATP + L-Glutamate <=> ADP + L-Glutamyl 5-phosphate (R00239, EC 2.7.2.11). Catalysed by glutamate 5-kinase: proB (MYF79_29785).
2) L-Glutamyl 5-phosphate => L-Glutamate 5-semialdehyde. L-Glutamate 5-semialdehyde + Orthophosphate + NADP+ <=> L-Glutamyl 5-phosphate + NADPH + H+ (R03313, EC 1.2.1.41). Catalysed by glutamate-5-semialdehyde dehydrogenase: MYF79_29780.
3) L-Glutamate 5-semialdehyde => (S)-1-Pyrroline-5-carboxylate. L-Glutamate 5-semialdehyde <=> (S)-1-Pyrroline-5-carboxylate + H2O (R03314). Non-enzymatic.
4) (S)-1-Pyrroline-5-carboxylate => L-Proline. L-Proline + NADP+ <=> (S)-1-Pyrroline-5-carboxylate + NADPH + H+ (R01251, EC 1.5.1.2). Catalysed by pyrroline-5-carboxylate reductase: proC (MYF79_03295).

Lysine biosynthesis, succinyl-DAP pathway, aspartate => lysine (module M00016, partly present):
1) L-Aspartate => 4-Phospho-L-aspartate. Reaction R00480 (MYF79_22410, MYF79_30065, thrA), as in step 1 of module M00527.
2) 4-Phospho-L-aspartate => L-Aspartate 4-semialdehyde. Reaction R02291 (MYF79_02760), as in step 2 of module M00527.
3) L-Aspartate 4-semialdehyde => (2S,4S)-4-Hydroxy-2,3,4,5-tetrahydrodipicolinate. Reaction R10147 (MYF79_13425, dapA), as in step 3 of module M00527.
4) (2S,4S)-4-Hydroxy-2,3,4,5-tetrahydrodipicolinate => 2,3,4,5-Tetrahydrodipicolinate. Reaction R04198 (dapB), as in step 4 of module M00527. Alternatively: Reaction R04199 (dapB), as in step 4 of module M00527.
5) 2,3,4,5-Tetrahydrodipicolinate => N-Succinyl-2-L-amino-6-oxoheptanedioate. Succinyl-CoA + 2,3,4,5-Tetrahydrodipicolinate + H2O <=> CoA + N-Succinyl-2-L-amino-6-oxoheptanedioate (R04365, EC 2.3.1.117). Catalysed by 2,3,4,5-tetrahydropyridine-2,6-dicarboxylate N-succinyltransferase: MYF79_13725.
6) N-Succinyl-2-L-amino-6-oxoheptanedioate => N-Succinyl-LL-2,6-diaminoheptanedioate. N-Succinyl-LL-2,6-diaminoheptanedioate + 2-Oxoglutarate <=> N-Succinyl-2-L-amino-6-oxoheptanedioate + L-Glutamate (R04475, EC 2.6.1.17). Catalysed by acetylornithine/N-succinyldiaminopimelate aminotransferase: MYF79_28680.
7) N-Succinyl-LL-2,6-diaminoheptanedioate => LL-2,6-Diaminoheptanedioate. Reaction R02734. No gene is listed for this step.
8) LL-2,6-Diaminoheptanedioate => meso-2,6-Diaminoheptanedioate. Reaction R02735 (dapF), as in step 6 of module M00527.
9) meso-2,6-Diaminoheptanedioate => L-Lysine. Reaction R00451 (lysA), as in step 7 of module M00527.

Methionine biosynthesis, aspartate => homoserine => methionine (module M00017, partly present):
1) L-Aspartate => 4-Phospho-L-aspartate. Reaction R00480 (MYF79_22410, MYF79_30065, thrA), as in step 1 of module M00527.
2) 4-Phospho-L-aspartate => L-Aspartate 4-semialdehyde. Reaction R02291 (MYF79_02760), as in step 2 of module M00527.
3) L-Aspartate 4-semialdehyde => L-Homoserine. Reaction R01773 (MYF79_09755, thrA), as in step 3 of module M00018. Alternatively: Reaction R01775 (MYF79_09755, thrA), as in step 3 of module M00018.
4) L-Homoserine => O-Succinyl-L-homoserine. Succinyl-CoA + L-Homoserine <=> CoA + O-Succinyl-L-homoserine (R01777, EC 2.3.1.46). Catalysed by homoserine O-acetyltransferase/O-succinyltransferase: MYF79_17620, metX (MYF79_19225).
5) O-Succinyl-L-homoserine => L-Cystathionine. Reaction R03260. No gene is listed for this step.
6) From the product of step 3: L-Homoserine => O-Phospho-L-homoserine. Reaction R01771 (MYF79_22520), as in step 4 of module M00018.
7) O-Phospho-L-homoserine => L-Cystathionine. Reaction R13363. No gene is listed for this step.
8) L-Cystathionine => L-Homocysteine. L-Cystathionine + H2O <=> L-Homocysteine + Ammonia + Pyruvate (R01286, EC 4.4.1.13). Catalysed by cysteine-S-conjugate beta-lyase: MYF79_02540, MYF79_18070.
9) L-Homocysteine => L-Methionine. 5-Methyltetrahydrofolate + L-Homocysteine <=> Tetrahydrofolate + L-Methionine (R00946, EC 2.1.1.13). Catalysed by 5-methyltetrahydrofolate--homocysteine methyltransferase: metH (MYF79_04430), MYF79_04435. Alternatively: 5-Methyltetrahydropteroyltri-L-glutamate + L-Homocysteine <=> Tetrahydropteroyltri-L-glutamate + L-Methionine (R04405, EC 2.1.1.14). Catalysed by 5-methyltetrahydropteroyltriglutamate--homocysteine methyltransferase: metE (MYF79_28325).

Arginine biosynthesis, glutamate => acetylcitrulline => arginine (module M00845, partly present):
1) L-Glutamate => N-Acetyl-L-glutamate. Reaction R00259. No gene is listed for this step.
2) N-Acetyl-L-glutamate => N-Acetyl-L-glutamate 5-phosphate. ATP + N-Acetyl-L-glutamate <=> ADP + N-Acetyl-L-glutamate 5-phosphate (R02649, EC 2.7.2.8). Catalysed by acetylglutamate kinase: argB (MYF79_28670).
3) N-Acetyl-L-glutamate 5-phosphate => N-Acetyl-L-glutamate 5-semialdehyde. N-Acetyl-L-glutamate 5-semialdehyde + Orthophosphate + NADP+ <=> N-Acetyl-L-glutamate 5-phosphate + NADPH + H+ (R03443, EC 1.2.1.38). Catalysed by N-acetyl-gamma-glutamyl-phosphate reductase: argC (MYF79_28685).
4) N-Acetyl-L-glutamate 5-semialdehyde => N-Acetylornithine. N-Acetylornithine + 2-Oxoglutarate <=> N-Acetyl-L-glutamate 5-semialdehyde + L-Glutamate (R02283, EC 2.6.1.11). Catalysed by acetylornithine/N-succinyldiaminopimelate aminotransferase: MYF79_28680.
5) N-Acetylornithine + Carbamoyl phosphate => N-Acetyl-L-citrulline. Reaction R07245. No gene is listed for this step.
6) N-Acetyl-L-citrulline => L-Citrulline. N-Acetyl-L-citrulline + H2O <=> Acetate + L-Citrulline (R09107, EC 3.5.1.16). Catalysed by acetylornithine deacetylase: MYF79_28665.
7) L-Citrulline + L-Aspartate => N-(L-Arginino)succinate. ATP + L-Citrulline + L-Aspartate <=> AMP + Diphosphate + N-(L-Arginino)succinate (R01954, EC 6.3.4.5). Catalysed by argininosuccinate synthase: MYF79_28690.
8) N-(L-Arginino)succinate => L-Arginine + Fumarate. N-(L-Arginino)succinate <=> Fumarate + L-Arginine (R01086, EC 4.3.2.1). Catalysed by argininosuccinate lyase: argH (MYF79_28660).

Shikimate pathway, phosphoenolpyruvate + erythrose-4P => chorismate (module M00022, partly present):
1) Phosphoenolpyruvate + D-Erythrose 4-phosphate => 2-Dehydro-3-deoxy-D-arabino-heptonate 7-phosphate. Reaction R01826. No gene is listed for this step.
2) 2-Dehydro-3-deoxy-D-arabino-heptonate 7-phosphate => 3-Dehydroquinate. 2-Dehydro-3-deoxy-D-arabino-heptonate 7-phosphate <=> 3-Dehydroquinate + Orthophosphate (R03083, EC 4.2.3.4). Catalysed by 3-dehydroquinate synthase: aroB (MYF79_09660), MYF79_32170.
3) 3-Dehydroquinate => 3-Dehydroshikimate. 3-Dehydroquinate <=> 3-Dehydroshikimate + H2O (R03084, EC 4.2.1.10). Catalysed by 3-dehydroquinate dehydratase II: aroQ (MYF79_11565).
4) 3-Dehydroshikimate => Shikimate. Reaction R02413. No gene is listed for this step.
5) Shikimate => Shikimate 3-phosphate. ATP + Shikimate <=> ADP + Shikimate 3-phosphate (R02412, EC 2.7.1.71). Catalysed by shikimate kinase: MYF79_27175.
6) Shikimate 3-phosphate => 5-O-(1-Carboxyvinyl)-3-phosphoshikimate. Phosphoenolpyruvate + Shikimate 3-phosphate <=> Orthophosphate + 5-O-(1-Carboxyvinyl)-3-phosphoshikimate (R03460, EC 2.5.1.19). Catalysed by 3-phosphoshikimate 1-carboxyvinyltransferase: aroA (MYF79_09665).
7) 5-O-(1-Carboxyvinyl)-3-phosphoshikimate => Chorismate. 5-O-(1-Carboxyvinyl)-3-phosphoshikimate <=> Chorismate + Orthophosphate (R01714, EC 4.2.3.5). Catalysed by chorismate synthase: MYF79_09670.

Phenylalanine biosynthesis, chorismate => phenylpyruvate => phenylalanine (module M00024, partly present):
1) Chorismate <=> Prephenate (R01715, EC 5.4.99.5). Catalysed by chorismate mutase: MYF79_09655.
2) Prephenate => Phenylpyruvate. Prephenate <=> Phenylpyruvate + H2O + CO2 (R01373, EC 4.2.1.51). Catalysed by prephenate dehydratase: MYF79_09640.
3) Phenylpyruvate => L-Phenylalanine. L-Phenylalanine + 2-Oxoglutarate <=> Phenylpyruvate + L-Glutamate (R00694, EC 2.6.1.1, 2.6.1.9). Catalysed by aspartate aminotransferase: MYF79_03135, MYF79_08295, MYF79_27110; histidinol-phosphate aminotransferase: MYF79_00545, hisC.

Tyrosine biosynthesis, chorismate => HPP => tyrosine (module M00025, partly present):
1) Chorismate => Prephenate. Reaction R01715 (MYF79_09655), as in step 1 of module M00024.
2) Prephenate => 3-(4-Hydroxyphenyl)pyruvate. Prephenate + NAD+ <=> 3-(4-Hydroxyphenyl)pyruvate + CO2 + NADH + H+ (R01728, EC 1.3.1.12). Catalysed by prephenate dehydrogenase: MYF79_09650.
3) 3-(4-Hydroxyphenyl)pyruvate => L-Tyrosine. L-Tyrosine + 2-Oxoglutarate <=> 3-(4-Hydroxyphenyl)pyruvate + L-Glutamate (R00734, EC 2.6.1.1, 2.6.1.9). Catalysed by aspartate aminotransferase: MYF79_03135, MYF79_08295, MYF79_27110; histidinol-phosphate aminotransferase: MYF79_00545, hisC.

Isoleucine biosynthesis, pyruvate => 2-oxobutanoate (module M00535, partly present):
1) Pyruvate => (R)-2-Methylmalate. Reaction R07399. No gene is listed for this step.
2) (R)-2-Methylmalate => 2-Methylmaleate. (R)-2-Methylmalate <=> 2-Methylmaleate + H2O (R03896, EC 4.2.1.35). Catalysed by 3-isopropylmalate/(R)-2-methylmalate dehydratase large subunit: leuC (MYF79_09865); 3-isopropylmalate/(R)-2-methylmalate dehydratase small subunit: leuD (MYF79_09875).
3) 2-Methylmaleate => D-erythro-3-Methylmalate. 2-Methylmaleate + H2O <=> D-erythro-3-Methylmalate (R03898, EC 4.2.1.35). Catalysed by 3-isopropylmalate/(R)-2-methylmalate dehydratase large subunit: leuC; 3-isopropylmalate/(R)-2-methylmalate dehydratase small subunit: leuD.
4) D-erythro-3-Methylmalate => 2-Oxobutanoate. 2-Oxobutanoate + CO2 + NADH + H+ <=> D-erythro-3-Methylmalate + NAD+ (R00994, EC 1.1.1.85). Catalysed by 3-isopropylmalate dehydrogenase: leuB (MYF79_09880).

Serine biosynthesis, glycerate-3P => serine (module M00020, partly present):
1) 3-Phospho-D-glycerate <=> 3-Phosphonooxypyruvate. 3-Phospho-D-glycerate + NAD+ <=> 3-Phosphonooxypyruvate + NADH + H+ (R01513, EC 1.1.1.95). Catalysed by D-3-phosphoglycerate dehydrogenase / 2-oxoglutarate reductase: MYF79_06235, serA (MYF79_19115).
2) 3-Phosphonooxypyruvate <=> O-Phospho-L-serine. O-Phospho-L-serine + 2-Oxoglutarate <=> 3-Phosphonooxypyruvate + L-Glutamate (R04173, EC 2.6.1.52). Catalysed by phosphoserine aminotransferase: serC (MYF79_05725).
3) O-Phospho-L-serine => L-Serine. Reaction R00582. No gene is listed for this step.

Cysteine biosynthesis, homocysteine + serine => cysteine (module M00338, partly present):
1) L-Serine + L-Homocysteine => L-Cystathionine. L-Serine + L-Homocysteine <=> L-Cystathionine + H2O (R01290, EC 4.2.1.22). Catalysed by cystathionine beta-synthase: MYF79_19540.
2) L-Cystathionine => L-Cysteine. L-Cystathionine + H2O <=> L-Cysteine + Ammonia + 2-Oxobutanoate (R01001, EC 4.4.1.1). Catalysed by cystathionine gamma-lyase / homocysteine desulfhydrase: MYF79_09760.

Formaldehyde assimilation, ribulose monophosphate pathway (module M00345, partly present):
1) D-Ribulose 5-phosphate + Formaldehyde <=> D-arabino-Hex-3-ulose 6-phosphate. Reaction R05338. No gene is listed for this step.
2) D-arabino-Hex-3-ulose 6-phosphate <=> D-Fructose 6-phosphate. Reaction R05339. No gene is listed for this step.
3) D-Fructose 6-phosphate <=> D-Fructose 1,6-bisphosphate. ATP + D-Fructose 6-phosphate <=> ADP + D-Fructose 1,6-bisphosphate (R00756, EC 2.7.1.11). Catalysed by 6-phosphofructokinase 1: pfkA (MYF79_11455); 6-phosphofructokinase 2: MYF79_15695.
4) D-Fructose 1,6-bisphosphate <=> D-Glyceraldehyde 3-phosphate. D-Fructose 1,6-bisphosphate <=> Glycerone phosphate + D-Glyceraldehyde 3-phosphate (R01068, EC 4.1.2.13). Catalysed by fructose-bisphosphate aldolase, class II: fbaA (MYF79_19550); fructose-bisphosphate aldolase, class I: MYF79_16920.

Further reactions:
* L-Threonine => 2-Oxobutanoate. L-Threonine <=> 2-Oxobutanoate + Ammonia (R00996, EC 4.3.1.19). Catalysed by threonine dehydratase: ilvA (MYF79_09575).
* L-Methionine => S-Adenosyl-L-methionine. Orthophosphate + Diphosphate + S-Adenosyl-L-methionine <=> ATP + L-Methionine + H2O (R00177, EC 2.5.1.6). Catalysed by S-adenosylmethionine synthetase: metK (MYF79_19435).
* N-Acetylornithine => L-Ornithine. N-Acetylornithine + H2O <=> Acetate + L-Ornithine (R00669, EC 3.5.1.16). Catalysed by acetylornithine deacetylase: MYF79_28665.
* L-Arginine => L-Ornithine + Urea. L-Arginine + H2O <=> L-Ornithine + Urea (R00551, EC 3.5.3.1). Catalysed by arginase: MYF79_27300.
* L-Arogenate => L-Phenylalanine. L-Arogenate <=> L-Phenylalanine + H2O + CO2 (R00691, EC 4.2.1.51). Catalysed by prephenate dehydratase: MYF79_09640.
* L-Serine => O-Acetyl-L-serine. L-Serine + Acetyl-CoA <=> O-Acetyl-L-serine + CoA (R00586, EC 2.3.1.30). Catalysed by serine O-acetyltransferase: MYF79_11240.
* D-Ribose 5-phosphate => 5-Phospho-alpha-D-ribose 1-diphosphate. ATP + D-Ribose 5-phosphate <=> AMP + 5-Phospho-alpha-D-ribose 1-diphosphate (R01049, EC 2.7.6.1). Catalysed by ribose-phosphate pyrophosphokinase: prs (MYF79_01910), MYF79_07695.
* 3-Methyl-2-oxobutanoic acid => alpha-Isopropylmalate. alpha-Isopropylmalate + CoA <=> Acetyl-CoA + 3-Methyl-2-oxobutanoic acid + H2O (R01213, EC 2.3.3.13). Catalysed by 2-isopropylmalate synthase: MYF79_09885.
* alpha-Isopropylmalate => (2R,3S)-3-Isopropylmalate. (2R,3S)-3-Isopropylmalate <=> alpha-Isopropylmalate (R10170, EC 4.2.1.33). Catalysed by 3-isopropylmalate/(R)-2-methylmalate dehydratase large subunit: leuC; 3-isopropylmalate/(R)-2-methylmalate dehydratase small subunit: leuD.
* (2R,3S)-3-Isopropylmalate => 4-Methyl-2-oxopentanoate. (2R,3S)-3-Isopropylmalate + NAD+ <=> 4-Methyl-2-oxopentanoate + CO2 + NADH + H+ (R10052, EC 1.1.1.85). Catalysed by 3-isopropylmalate dehydrogenase: leuB.
* L-Aspartate <=> Oxaloacetate. L-Aspartate + 2-Oxoglutarate <=> Oxaloacetate + L-Glutamate (R00355, EC 2.6.1.1). Catalysed by aspartate aminotransferase: MYF79_03135, MYF79_08295, MYF79_27110.
* L-Aspartate => L-Asparagine. ATP + L-Aspartate + L-Glutamine + H2O <=> AMP + Diphosphate + L-Asparagine + L-Glutamate (R00578, EC 6.3.5.4). Catalysed by asparagine synthase (glutamine-hydrolysing): asnB (MYF79_10395), MYF79_15475, asnB (MYF79_19350).
* L-Glutamate => L-Glutamine. ATP + L-Glutamate + Ammonia <=> ADP + Orthophosphate + L-Glutamine (R00253, EC 6.3.1.2). Catalysed by glutamine synthetase: MYF79_08375, MYF79_31930.
* L-Glutamine => L-Glutamate. 2 L-Glutamate + NADP+ <=> L-Glutamine + 2-Oxoglutarate + NADPH + H+ (R00114, EC 1.4.1.13). Catalysed by glutamate synthase (NADPH) large chain: gltB (MYF79_03650); glutamate synthase (NADPH) small chain: MYF79_03655.
* L-Threonine <=> Glycine. L-Threonine <=> Glycine + Acetaldehyde (R00751, EC 4.1.2.48). Catalysed by threonine aldolase: MYF79_27015.
* Glycine <=> L-Serine. 5,10-Methylenetetrahydrofolate + Glycine + H2O <=> Tetrahydrofolate + L-Serine (R00945, EC 2.1.2.1). Catalysed by glycine hydroxymethyltransferase: MYF79_32345.
* L-Serine => Pyruvate. L-Serine <=> Pyruvate + Ammonia (R00220, EC 4.3.1.17, 4.3.1.19). Catalysed by L-serine dehydratase: MYF79_27035; threonine dehydratase: ilvA.
* (S)-1-Pyrroline-5-carboxylate => L-Proline. L-Proline + NAD+ <=> (S)-1-Pyrroline-5-carboxylate + NADH + H+ (R01248, EC 1.5.1.2). Catalysed by pyrroline-5-carboxylate reductase: proC.
* O-Acetyl-L-serine => S-Sulfo-L-cysteine. O-Acetyl-L-serine + Thiosulfate <=> S-Sulfo-L-cysteine + Acetate (R03132, EC 2.5.1.144). Catalysed by S-sulfo-L-cysteine synthase (O-acetyl-L-serine-dependent): cysM (MYF79_11235).
* L-Histidinol => L-Histidine. L-Histidinol + 2 NAD+ + H2O <=> L-Histidine + 2 NADH + 2 H+ (R01158, EC 1.1.1.23). Catalysed by histidinol dehydrogenase: hisD.
* L-Leucine <=> 4-Methyl-2-oxopentanoate. L-Leucine + 2-Oxoglutarate <=> 4-Methyl-2-oxopentanoate + L-Glutamate (R01090, EC 2.6.1.42). Catalysed by branched-chain amino acid aminotransferase: MYF79_08085, MYF79_09550, MYF79_30515.

Modules complete in this genome:
* Lysine biosynthesis, DAP aminotransferase pathway, aspartate => lysine (M00527)
* Valine/isoleucine biosynthesis, pyruvate => valine / 2-oxobutanoate => isoleucine (M00019)
* Tryptophan biosynthesis, chorismate => tryptophan (M00023)
* Histidine biosynthesis, PRPP => histidine (M00026)
* Citrate cycle, first carbon oxidation, oxaloacetate => 2-oxoglutarate (M00010)
* Glycolysis, core module involving three-carbon compounds (M00002)
* PRPP biosynthesis, ribose-5P => PRPP (M00005)
* Pentose phosphate pathway, non-oxidative phase, fructose-6P => ribose-5P (M00007)
* Proline biosynthesis, glutamate => proline (M00015)
* Threonine biosynthesis, aspartate => homoserine => threonine (M00018)
* Isoleucine biosynthesis, threonine => 2-oxobutanoate => isoleucine (M00570)
* Leucine biosynthesis, 2-oxoisovalerate => 2-oxoisocaproate (M00432)
